One subsystem of AGORA2 Enterococcus faecalis DAPTO 516, a genome-scale metabolic model of Enterococcus faecalis DAPTO 516, version 2.01: 5 reactions and 8 genes.

1. CMP-N-acetylneuraminate:alpha-N-acetylneuraminyl-2,3-beta-D-galactoside alpha-2,8-N-acetylneuraminyltransferase
   CMP-N-acetyl-beta-neuraminate(2-) + alpha-N-acetylneuraminosyl-(2->3)-beta-D-galactosyl-(1->4)-beta-D-glucosylceramide(1-) ⇌ CMP + GD3 + H+  (cytosol)
   Genes: HMPREF9493_RS15640

2. CMP-N-acetylneuraminate:alpha-N-acetylneuraminyl-2,3-beta-D-galactoside alpha-2,8-N-acetylneuraminyltransferase
   alpha-N-Acetylneuraminyl-2,3-beta-D-galactosyl-R + CMP-N-acetyl-beta-neuraminate(2-) ⇌ alpha-N-Acetylneuraminyl-2,8-alpha-N-acetylneuraminyl-2,3-beta-D- galactosyl-R + CMP + H+  (cytosol)
   Genes: HMPREF9493_RS15640

3. Acylneuraminyl hydrolase
   N-acetylneuraminate + GT1b ⇌ GQ1 + H2O  (cytosol)
   Genes: HMPREF9493_RS08060 or WP_010777577.1 or HMPREF9493_RS15825 or HMPREF9493_RS09840 or HMPREF9493_RS08035

4. Acylneuraminyl hydrolase
   N-acetylneuraminate + D-galactosyl-N-acylsphingosine + H+ ⇌ N-Acetylneuraminyl-Galactosylceramide + H2O  (cytosol)
   Genes: HMPREF9493_RS08060 or WP_010777577.1 or HMPREF9493_RS15825 or HMPREF9493_RS08035 or HMPREF9493_RS09840

5. D-Galactosyl-N-acetyl-D-galactosaminyl-(N-acetylneuraminyl)-D- galactosyl-D-glucosylceramide galactohydrolase
   ganglioside GM1 + H2O ⇌ N-Acetyl-D-galactosaminyl-1,4-beta-N-acetylneuraminyl-2,3-alpha-D- galactosyl-1,4-beta-D-glucosylceramide + D-Galactose  (cytosol)
   Genes: HMPREF9493_RS10780 or WP_033591381.1

Genes: HMPREF9493_RS15640, HMPREF9493_RS08060, WP_010777577.1, HMPREF9493_RS15825, HMPREF9493_RS09840, HMPREF9493_RS08035, HMPREF9493_RS10780, WP_033591381.1

Subsystem: N-glycan degradation